1717.381 (emmamglass/ProbioticsAndWomensHealth): Pentose phosphate pathway
Organism: Corynebacterium diphtheriae
15 reactions and 18 genes.
The model file names no subsystems; reactions are grouped by the subsystem or pathway that their identifiers have in BiGG, VMH, KEGG or MetaCyc, so a group may be only a fragment of its pathway.
Gene identifiers with a prefix, such as cdi:DIP1882, appear to be sequence matches in KEGG and can belong to other species.

- Ribose 1-phosphate ⇌ alpha-D-Ribose 5-phosphate in the cytosol. Phosphoglucomutase (EC 5.4.2.2, 5.4.2.7), encoded by cdi:DIP1882 or salx:SALLE_v1c03860.
- D-Xylulose5-phosphate + alpha-D-Ribose 5-phosphate ⇌ Glyceraldehyde3-phosphate + Sedoheptulose7-phosphate in the cytosol. Transketolase (EC 2.2.1.1), encoded by apv:Apar_0129 or cdr:CDHC03_1205.
- deoxyribose-5-phosphate ⇌ Acetaldehyde + Glyceraldehyde3-phosphate in the cytosol. 2-Deoxy-D-Ribose-5-Phosphate Acetaldehyde-Lyase (D-Glyceraldehyde-3-Phosphate-Forming) (EC 4.1.2.4), encoded by cpp:CpP54B96_0252 or cde:CDHC02_0226.
- Sedoheptulose7-phosphate + Glyceraldehyde3-phosphate ⇌ D-Erythrose4-phosphate + D-fructose-6-phosphate in the cytosol. Transaldolase (EC 2.2.1.2), encoded by cds:CDC7B_1297.
- D-Xylulose5-phosphate + D-Erythrose4-phosphate ⇌ Glyceraldehyde3-phosphate + 6-O-phosphonato-beta-D-fructofuranose in the cytosol. D-Fructose 6-phosphate:D-glyceraldehyde-3-phosphate glycolaldehyde transferase (EC 2.2.1.1), encoded by apv:Apar_0129 or cdr:CDHC03_1205.
- Glycerate + ATP ⇌ 2-Phospho-D-glycerate + ADP + H+ in the cytosol. ATP:(R)-glycerate 2-phosphotransferase (EC 2.7.1.-, 2.7.1.165, 2.7.1.31), encoded by cdw:CDPW8_1537.
- ATP + D-Ribose ⇌ ADP + H+ + ribose-5-phosphate in the cytosol. Ribokinase (EC 2.7.1.15), encoded by mbj:KQ51_01759 or pvl:AOB99_08105 or cde:CDHC02_0601.
- ribose-5-phosphate ⇌ D-Ribulose5-phosphate in the cytosol. 5-phosphoribose isomerase (EC 5.3.1.6), encoded by cdi:DIP1796.
- 6-Phospho-D-gluconate + NADP ⇌ NADPH + CO2 + D-Ribulose5-phosphate in the cytosol. Phosphogluconate Dehydrogenase (Decarboxylating) (EC 1.1.1.351, 1.1.1.44), encoded by cda:CDHC04_1126.
- D-Ribulose5-phosphate ⇌ D-Xylulose5-phosphate in the cytosol. Erythrose-4-Phosphate Epimerase (EC 5.1.3.1), encoded by cdi:DIP1320.
- ATP + ribose-5-phosphate ⇌ AMP + H+ + PRPP in the cytosol. 5-phosphoribose pyrophosphorylase (EC 2.7.6.1), encoded by cds:CDC7B_0817.
- ADP + H+ + deoxyribose-5-phosphate ⇌ Thyminose + ATP in the cytosol. Deoxyribokinase (EC 2.7.1.15), encoded by mbj:KQ51_01759 or pvl:AOB99_08105 or cde:CDHC02_0601.
- GLCN + ATP ⇌ ADP + H+ + 6-Phospho-D-gluconate in the cytosol. Gluconokinase (EC 2.7.1.12), encoded by cdz:CD31A_0247.
- 6-phospho-D-glucono-1-5-lactone + H2O ⇌ H+ + 6-Phospho-D-gluconate in the cytosol. 6-Phosphogluconolactonase (EC 3.1.1.31), encoded by cdw:CDPW8_1284.
- NADP + beta-D-Glucose 6-phosphate ⇌ NADPH + H+ + 6-phospho-D-glucono-1-5-lactone in the cytosol. 6-phosphoglucose dehydrogenase (EC 1.1.1.49), encoded by cdr:CDHC03_1207.